One subsystem of AGORA2 Pseudomonas aeruginosa PAO1, a genome-scale metabolic model of Pseudomonas aeruginosa PAO1, version 2.01: 4 reactions and 3 genes.
Reactions are grouped by the subsystem they have in other AGORA2 strains.

- Dimethylallyl diphosphate + Isopentenyl diphosphate → Geranyl diphosphate + Diphosphate in the cytoplasm. Dimethylallyltranstransferase (EC 2.5.1.1), no gene assigned.
- Geranyl diphosphate + Isopentenyl diphosphate → Farnesyl diphosphate + Diphosphate in the cytoplasm. Geranyltranstransferase (EC 2.5.1.10), no gene assigned.
- Farnesyl diphosphate + Isopentenyl diphosphate → Diphosphate + trans,trans,cis-Geranylgeranyl diphosphate in the cytoplasm. Farnesyltranstransferase (Trans, Trans, Cis-Geranylgeranyl Diphosphate-Generating) (EC 2.5.1.-), encoded by DW52_RS0121060.
- lanosterol → (S)-2,3-epoxysqualene in the cytoplasm. (S)-2,3-epoxysqualene synthase (EC 5.4.99.7), encoded by DW52_RS0114440 or WP_047696752.1.

Subsystem: Cholesterol metabolism